# Cardiolipin Biosynthesis CL(18:4(6Z,9Z,12Z,15Z)/16:1(9Z)/14:0/18:2(9Z,12Z)) (SMP0297337)

Organism: Mus musculus
Category: Metabolite Pathway / Metabolic

## Summary
Cardiolipin (CL) is an important component of the inner mitochondrial membrane where it constitutes about 20% of the total lipid composition. It is essential for the optimal function of numerous enzymes that are involved in mitochondrial energy metabolism (Wikipedia). Cardiolipin biosynthesis occurs mainly in the mitochondria, but there also exists an alternative synthesis route for CDP-diacylglycerol that takes place in the endoplasmic reticulum. This second route may supplement this pathway. All membrane-localized enzymes are coloured dark green in the image. First, dihydroxyacetone phosphate (or glycerone phosphate) from glycolysis is used by the cytosolic enzyme glycerol-3-phosphate dehydrogenase [NAD(+)] to synthesize sn-glycerol 3-phosphate. Second, the mitochondrial outer membrane enzyme glycerol-3-phosphate acyltransferase esterifies an acyl-group to the sn-1 position of sn-glycerol 3-phosphate to form 1-acyl-sn-glycerol 3-phosphate (lysophosphatidic acid or LPA). Third, the enzyme 1-acyl-sn-glycerol-3-phosphate acyltransferase converts LPA into phosphatidic acid (PA or 1,2-diacyl-sn-glycerol 3-phosphate) by esterifying an acyl-group to the sn-2 position of the glycerol backbone. PA is then transferred to the inner mitochondrial membrane to continue cardiolipin synthesis. Fourth, magnesium-dependent phosphatidate cytidylyltransferase catalyzes the conversion of PA into CDP-diacylglycerol. Fifth, CDP-diacylglycerol--glycerol-3-phosphate 3-phosphatidyltransferase synthesizes phosphatidylglycerophosphate (PGP). Sixth, phosphatidylglycerophosphatase and protein-tyrosine phosphatase dephosphorylates PGP to form phosphatidylglycerol (PG). Last, cardiolipin synthase catalyzes the synthesis of cardiolipin by transferring a phosphatidyl group from a second CDP-diacylglycerol to PG. It requires a divalent metal cation cofactor.

## References
PMID 3027100, PMID 3755721, PMID 3015943, PMID 1721057, PMID 16682971, PMID 16141072